# Cardiolipin Biosynthesis CL(i-12:0/i-13:0/14:0/19:0) (SMP0380429)

Organism: Homo sapiens
Category: Metabolite Pathway / Metabolic

## Summary
Cardiolipin (CL) is an important component of the inner mitochondrial membrane where it constitutes about 20% of the total lipid composition. It is essential for the optimal function of numerous enzymes that are involved in mitochondrial energy metabolism (Wikipedia). Cardiolipin biosynthesis occurs mainly in the mitochondria, but there also exists an alternative synthesis route for CDP-diacylglycerol that takes place in the endoplasmic reticulum. This second route may supplement this pathway. All membrane-localized enzymes are coloured dark green in the image. First, dihydroxyacetone phosphate (or glycerone phosphate) from glycolysis is used by the cytosolic enzyme glycerol-3-phosphate dehydrogenase [NAD(+)] to synthesize sn-glycerol 3-phosphate. Second, the mitochondrial outer membrane enzyme glycerol-3-phosphate acyltransferase esterifies an acyl-group to the sn-1 position of sn-glycerol 3-phosphate to form 1-acyl-sn-glycerol 3-phosphate (lysophosphatidic acid or LPA). Third, the enzyme 1-acyl-sn-glycerol-3-phosphate acyltransferase converts LPA into phosphatidic acid (PA or 1,2-diacyl-sn-glycerol 3-phosphate) by esterifying an acyl-group to the sn-2 position of the glycerol backbone. PA is then transferred to the inner mitochondrial membrane to continue cardiolipin synthesis. Fourth, magnesium-dependent phosphatidate cytidylyltransferase catalyzes the conversion of PA into CDP-diacylglycerol. Fifth, CDP-diacylglycerol--glycerol-3-phosphate 3-phosphatidyltransferase synthesizes phosphatidylglycerophosphate (PGP). Sixth, phosphatidylglycerophosphatase and protein-tyrosine phosphatase dephosphorylates PGP to form phosphatidylglycerol (PG). Last, cardiolipin synthase catalyzes the synthesis of cardiolipin by transferring a phosphatidyl group from a second CDP-diacylglycerol to PG. It requires a divalent metal cation cofactor.

## Proteins
Glycerol-3-phosphate dehydrogenase [NAD(+)], cytoplasmic (GPD1, P21695); 1-Acyl-sn-glycerol-3-phosphate acyltransferase epsilon (AGPAT5, Q9NUQ2); Phosphatidate cytidylyltransferase 2 (CDS2, O95674); CDP-diacylglycerol--glycerol-3-phosphate 3-phosphatidyltransferase, mitochondrial (PGS1, Q32NB8); Phosphatidylglycerophosphatase and protein-tyrosine phosphatase 1 (PTPMT1, Q8WUK0); Cardiolipin synthase (CRLS1, Q9UJA2); Glycerol-3-phosphate acyltransferase

## Genes in the diagram
GPAM

## Metabolites
CDP-DG(i-12:0/i-13:0); Coenzyme A; Cytidine monophosphate; Cytidine triphosphate; Dihydroxyacetone phosphate; Glycerol 3-phosphate; Hydrogen Ion; Isododecanoyl-CoA; Isotridecanoyl-CoA; LysoPA(i-12:0/0:0); NAD; NADH; PA(i-12:0/i-13:0); PG(16:0/16:0); PGP(i-12:0/i-13:0); Phosphate; Pyrophosphate; Water

## Reactions among these elements
1. Dihydroxyacetone phosphate + NADH => Glycerol 3-phosphate + NAD; catalyst: Glycerol-3-phosphate dehydrogenase [NAD(+)], cytoplasmic (GPD1)
2. Isododecanoyl-CoA + Glycerol 3-phosphate => Coenzyme A + LysoPA(i-12:0/0:0); catalyst: Glycerol-3-phosphate acyltransferase (GPAM)
3. LysoPA(i-12:0/0:0) + Isotridecanoyl-CoA => PA(i-12:0/i-13:0) + Coenzyme A; catalyst: 1-Acyl-sn-glycerol-3-phosphate acyltransferase epsilon (AGPAT5)
4. Cytidine triphosphate + PA(i-12:0/i-13:0) => Pyrophosphate + CDP-DG(i-12:0/i-13:0); catalyst: Phosphatidate cytidylyltransferase 2 (CDS2)
5. CDP-DG(i-12:0/i-13:0) + Glycerol 3-phosphate => PGP(i-12:0/i-13:0) + Cytidine monophosphate; catalyst: CDP-diacylglycerol--glycerol-3-phosphate 3-phosphatidyltransferase, mitochondrial (PGS1)

## References
PMID 16678169, PMID 21173190, PMID 22409430, PMID 16460752, PMID 24549054, PMID 7772607, PMID 14702039, PMID 17974005